KBase model GCF_001278075.1: Fatty acid elongation
Organism: Streptomyces pristinaespiralis
18 reactions and 30 genes.
The model file names no subsystems; reactions are grouped by the subsystem or pathway that their identifiers have in BiGG, VMH, KEGG or MetaCyc, so a group may be only a fragment of its pathway.

1. (S)-3-Hydroxyhexadecanoyl-CoA:NAD+ oxidoreductase, EC 1.1.1.211, 1.1.1.35
   NAD + (S)-3-Hydroxyhexadecanoyl-CoA <-> NADH + H+ + 3-Oxopalmitoyl-CoA  (cytosol)
   Genes: SPRI_RS29610 and SPRI_RS06475 and SPRI_RS08770 and SPRI_RS01980 and SPRI_RS05040 and SPRI_RS12305

2. myristoyl-CoA:acetylCoA C-myristoyltransferase, EC 2.3.1.155, 2.3.1.16
   Acetyl-CoA + Myristoyl-CoA <-> CoA + 3-Oxopalmitoyl-CoA  (cytosol)
   Genes: SPRI_RS27275 and SPRI_RS12235 and SPRI_RS05045 and SPRI_RS22105 and SPRI_RS08765

3. Hexanoyl-CoA:acetyl-CoA C-acyltransferase, EC 2.3.1.16
   Acetyl-CoA + Hexanoyl-CoA <-> CoA + 3-Oxooctanoyl-CoA  (cytosol)
   Genes: SPRI_RS27275 and SPRI_RS12235 and SPRI_RS05045 and SPRI_RS22105 and SPRI_RS08765

4. (S)-Hydroxyoctanoyl-CoA:NAD+ oxidoreductase, EC 1.1.1.211, 1.1.1.35
   NAD + (S)-Hydroxyoctanoyl-CoA <-> NADH + H+ + 3-Oxooctanoyl-CoA  (cytosol)
   Genes: SPRI_RS29610 and SPRI_RS06475 and SPRI_RS08770 and SPRI_RS01980 and SPRI_RS05040 and SPRI_RS12305

5. (S)-Hydroxydecanoyl-CoA hydro-lyase, EC 4.2.1.17, 4.2.1.74
   (S)-Hydroxydecanoyl-CoA <-> H2O + (2E)-Decenoyl-CoA  (cytosol)
   Genes: SPRI_RS01970 and SPRI_RS28225 and SPRI_RS01430 and SPRI_RS34995 and SPRI_RS35240 and SPRI_RS01180 and SPRI_RS06475 and SPRI_RS01425 and SPRI_RS08770 and SPRI_RS00925 and SPRI_RS21065 and SPRI_RS13400 and SPRI_RS04860 and SPRI_RS08990 and SPRI_RS35495 and SPRI_RS34510 and SPRI_RS34990 and SPRI_RS11840

6. (S)-3-Hydroxydodecanoyl-CoA hydro-lyase, EC 4.2.1.17, 4.2.1.74
   (S)-3-Hydroxydodecanoyl-CoA <-> H2O + (2E)-Dodecenoyl-CoA  (cytosol)
   Genes: SPRI_RS01970 and SPRI_RS28225 and SPRI_RS01430 and SPRI_RS35240 and SPRI_RS34995 and SPRI_RS01180 and SPRI_RS01425 and SPRI_RS21065 and SPRI_RS08770 and SPRI_RS06475 and SPRI_RS00925 and SPRI_RS11840 and SPRI_RS08990 and SPRI_RS04860 and SPRI_RS35495 and SPRI_RS34510 and SPRI_RS34990 and SPRI_RS13400

7. (S)-3-Hydroxytetradecanoyl-CoA:NAD+ oxidoreductase, EC 1.1.1.211, 1.1.1.35
   NAD + (S)-3-Hydroxytetradecanoyl-CoA <-> NADH + H+ + 3-Oxotetradecanoyl-CoA  (cytosol)
   Genes: SPRI_RS29610 and SPRI_RS06475 and SPRI_RS08770 and SPRI_RS01980 and SPRI_RS05040 and SPRI_RS12305

8. Lauroyl-CoA:acetyl-CoA C-acyltransferase, EC 2.3.1.16
   Acetyl-CoA + Lauroyl-CoA <-> CoA + 3-Oxotetradecanoyl-CoA  (cytosol)
   Genes: SPRI_RS27275 and SPRI_RS12235 and SPRI_RS05045 and SPRI_RS22105 and SPRI_RS08765

9. (S)-3-Hydroxyhexadecanoyl-CoA hydro-lyase, EC 4.2.1.17, 4.2.1.74
   (S)-3-Hydroxyhexadecanoyl-CoA <-> H2O + (2E)-Hexadecenoyl-CoA  (cytosol)
   Genes: SPRI_RS01970 and SPRI_RS28225 and SPRI_RS01430 and SPRI_RS34995 and SPRI_RS35240 and SPRI_RS01180 and SPRI_RS06475 and SPRI_RS01425 and SPRI_RS08770 and SPRI_RS00925 and SPRI_RS21065 and SPRI_RS13400 and SPRI_RS04860 and SPRI_RS08990 and SPRI_RS35495 and SPRI_RS34510 and SPRI_RS34990 and SPRI_RS11840

10. (S)-Hydroxydecanoyl-CoA:NAD+ oxidoreductase, EC 1.1.1.211, 1.1.1.35
   NAD + (S)-Hydroxydecanoyl-CoA <-> NADH + H+ + 3-Oxodecanoyl-CoA  (cytosol)
   Genes: SPRI_RS29610 and SPRI_RS06475 and SPRI_RS08770 and SPRI_RS01980 and SPRI_RS05040 and SPRI_RS12305

11. Octanoyl-CoA:acetyl-CoA C-acyltransferase, EC 2.3.1.16
   Acetyl-CoA + Octanoyl-CoA <-> CoA + 3-Oxodecanoyl-CoA  (cytosol)
   Genes: SPRI_RS27275 and SPRI_RS12235 and SPRI_RS05045 and SPRI_RS22105 and SPRI_RS08765

12. (S)-Hydroxyoctanoyl-CoA hydro-lyase, EC 4.2.1.17, 4.2.1.74
   (S)-Hydroxyoctanoyl-CoA <-> H2O + (2E)-Octenoyl-CoA  (cytosol)
   Genes: SPRI_RS01970 and SPRI_RS28225 and SPRI_RS01430 and SPRI_RS34995 and SPRI_RS35240 and SPRI_RS01180 and SPRI_RS06475 and SPRI_RS01425 and SPRI_RS08770 and SPRI_RS00925 and SPRI_RS21065 and SPRI_RS13400 and SPRI_RS04860 and SPRI_RS08990 and SPRI_RS35495 and SPRI_RS34510 and SPRI_RS34990 and SPRI_RS11840

13. Decanoyl-CoA:acetyl-CoA C-acyltransferase, EC 2.3.1.16
   Acetyl-CoA + Decanoyl-CoA <-> CoA + 3-Oxododecanoyl-CoA  (cytosol)
   Genes: SPRI_RS27275 and SPRI_RS12235 and SPRI_RS05045 and SPRI_RS22105 and SPRI_RS08765

14. (S)-3-Hydroxydodecanoyl-CoA:NAD+ oxidoreductase, EC 1.1.1.211, 1.1.1.35
   NAD + (S)-3-Hydroxydodecanoyl-CoA <-> NADH + H+ + 3-Oxododecanoyl-CoA  (cytosol)
   Genes: SPRI_RS29610 and SPRI_RS06475 and SPRI_RS08770 and SPRI_RS01980 and SPRI_RS05040 and SPRI_RS12305

15. (S)-Hydroxyhexanoyl-CoA:NAD+ oxidoreductase, EC 1.1.1.211, 1.1.1.35
   NAD + (S)-Hydroxyhexanoyl-CoA <-> NADH + H+ + 3-Oxohexanoyl-CoA  (cytosol)
   Genes: SPRI_RS29610 and SPRI_RS06475 and SPRI_RS08770 and SPRI_RS01980 and SPRI_RS05040 and SPRI_RS12305

16. butanoyl-CoA:acetyl-CoA C-butanoyltransferase, EC 2.3.1.16, 2.3.1.9
   Acetyl-CoA + Butyryl-CoA <-> CoA + 3-Oxohexanoyl-CoA  (cytosol)
   Genes: (SPRI_RS27275 and SPRI_RS12235 and SPRI_RS05045 and SPRI_RS22105 and SPRI_RS08765) or (SPRI_RS27275 and SPRI_RS12235 and SPRI_RS21095 and SPRI_RS05045 and SPRI_RS05485 and SPRI_RS25675 and SPRI_RS22105)

17. (S)-3-Hydroxytetradecanoyl-CoA hydro-lyase, EC 4.2.1.17, 4.2.1.74
   (S)-3-Hydroxytetradecanoyl-CoA <-> H2O + (2E)-Tetradecenoyl-CoA  (cytosol)
   Genes: SPRI_RS01970 and SPRI_RS28225 and SPRI_RS01430 and SPRI_RS34995 and SPRI_RS35240 and SPRI_RS01180 and SPRI_RS06475 and SPRI_RS21065 and SPRI_RS01425 and SPRI_RS00925 and SPRI_RS08770 and SPRI_RS13400 and SPRI_RS04860 and SPRI_RS08990 and SPRI_RS35495 and SPRI_RS34510 and SPRI_RS34990 and SPRI_RS11840

18. (S)-Hydroxyhexanoyl-CoA hydro-lyase, EC 4.2.1.-, 4.2.1.17, 4.2.1.74
   (S)-Hydroxyhexanoyl-CoA -> H2O + (2E)-Hexenoyl-CoA  (cytosol)